1263027.0 (lanl/friendlyNets): Alanine, aspartate and glutamate metabolism
Organism: Firmicutes bacterium CAG:534
10 reactions and 22 genes.
The model file names no subsystems; reactions are grouped by the subsystem or pathway that their identifiers have in BiGG, VMH, KEGG or MetaCyc, so a group may be only a fragment of its pathway.

- H2O + 2 ATP + CO2 + NH3 → Carbamoylphosphate + 2 ADP + Phosphate + 3 H+ in the cytosol. Carbon-dioxide:ammonia ligase (ADP-forming,carbamate-phosphorylating) (EC 6.3.4.16, 6.3.4.16-), encoded by CDD48874.1.
- Citrulline + ATP + L-Aspartate → PPi + AMP + 2 H+ + L-Argininosuccinate in the cytosol. L-Citrulline:L-aspartate ligase (AMP-forming) (EC 6.3.4.5), encoded by CDD46638.1.
- L-Argininosuccinate ⇌ L-Arginine + Fumarate in the cytosol. 2-(Nomega-L-arginino)succinate arginine-lyase (fumarate-forming) (EC 4.3.2.1), encoded by CDD46083.1.
- L-Glutamine + H2O + ATP + L-Aspartate → L-Asparagine + PPi + AMP + L-Glutamate + 2 H+ in the cytosol. L-aspartate:L-glutamine amido-ligase (AMP-forming) (EC 6.3.5.4), encoded by CDD46470.1 or CDD46467.1 or CDD48109.1.
- L-Glutamine + D-fructose-6-phosphate ⇌ L-Glutamate + D-Glucosamine phosphate in the cytosol. L-glutamine:D-fructose-6-phosphate isomerase (deaminating) (EC 2.6.1.16), encoded by CDD48263.1.
- ATP + NH3 + L-Glutamate → ADP + Phosphate + L-Glutamine + H+ in the cytosol. L-Glutamate:ammonia ligase (ADP-forming) (EC 6.3.1.2), encoded by CDD48819.1 or CDD47069.1.
- H2O + L-Glutamine → NH3 + L-Glutamate in the cytosol. L-Glutamine amidohydrolase (EC 3.5.1.2, 3.5.1.38, 6.3.5.4), encoded by CDD47066.1 or CDD48567.1 or CDD48569.1.
- H2O + NADP + L-Glutamate ⇌ NADPH + NH3 + 2-Oxoglutarate + H+ in the cytosol. L-Glutamate:NADP+ oxidoreductase (deaminating) (EC 1.4.1.3, 1.4.1.4), encoded by CDD46895.1 or CDD46894.1 or CDD48520.1 or CDD46896.1.
- 2-Oxoglutarate + L-Aspartate ⇌ L-Glutamate + Oxaloacetate in the cytosol. L-Aspartate:2-oxoglutarate aminotransferase (EC 2.6.1.1), encoded by CDD46795.1 or CDD46310.1 or CDD48493.1 or CDD46795.1 or CDD46783.1 or CDD47481.1 or CDD46219.1.
- NADP + 2 L-Glutamate ⇌ NADPH + 2-Oxoglutarate + L-Glutamine + H+ in the cytosol. L-Glutamate:NADP+ oxidoreductase (transaminating) (EC 1.4.1.13), encoded by CDD46896.1 and (CDD46895.1 or CDD46894.1).

Genes: CDD46470.1, CDD46467.1, CDD48109.1, CDD46083.1, CDD48263.1, CDD48819.1, CDD47069.1, CDD48874.1, CDD47066.1, CDD48567.1, CDD48569.1, CDD46895.1, CDD46894.1, CDD48520.1, CDD46896.1, CDD46795.1, CDD46310.1, CDD48493.1, CDD46783.1, CDD47481.1, CDD46219.1, CDD46638.1